Staphylococcus aureus subsp. aureus MSSA476 SEED model (ModelSEED/ProjectNotebooks): Branched-Chain Amino Acid Biosynthesis
Organism: Staphylococcus aureus subsp. aureus MSSA476
13 reactions and 9 genes.

- L-Threonine -> NH3 + 2-Oxobutyrate in the cytosol. L-threonine ammonia-lyase (EC 4.3.1.19), encoded by peg.1942.
- 2-Oxobutyrate + 2-Hydroxyethyl-ThPP <-> TPP + 2-Aceto-2-hydroxybutanoate in the cytosol. (S)-2-Aceto-2-hydroxybutanoate pyruvate-lyase (carboxylating) (EC 2.2.1.6), encoded by peg.1936 and peg.1936 and peg.2660.
- TPP + ALCTT <-> Pyruvate + 2-Hydroxyethyl-ThPP in the cytosol. 2-Acetolactate pyruvate-lyase (carboxylating) (EC 2.2.1.6), encoded by peg.1936 and peg.1936 and peg.2660.
- 2-Aceto-2-hydroxybutanoate <-> (R)-3-Hydroxy-3-methyl-2-oxopentanoate in the cytosol. (S)-2-Aceto-2-hydroxybutanoate:NADP+ oxidoreductase (isomerizing) (EC 1.1.1.86), encoded by peg.1937.
- NADP + 2,3-Dihydroxy-3-methylvalerate <-> NADPH + H+ + (R)-3-Hydroxy-3-methyl-2-oxopentanoate in the cytosol. (R)-2,3-Dihydroxy-3-methylpentanoate:NADP+ oxidoreductase (EC 1.1.1.86), encoded by peg.1937.
- NADP + 2,3-Dihydroxy-isovalerate <-> NADPH + H+ + 2-Oxo-3-hydroxyisovalerate in the cytosol. (R)-2,3-Dihydroxy-3-methylbutanoate:NADP+ oxidoreductase (EC 1.1.1.86), encoded by peg.1937.
- ALCTT <-> 2-Oxo-3-hydroxyisovalerate in the cytosol. 2-Acetolactate methylmutase (EC 5.4.99.3), encoded by peg.1937.
- 2,3-Dihydroxy-isovalerate -> H2O + 3-Methyl-2-oxobutanoate in the cytosol. 2,3-Dihydroxy-3-methylbutanoate hydro-lyase (EC 4.2.1.9), encoded by peg.1935.
- H2O + Acetyl-CoA + 3-Methyl-2-oxobutanoate -> CoA + H+ + 2-Isopropylmalate in the cytosol. 3-Carboxy-3-hydroxy-4-methylpentanoate 3-methyl-2-oxobutanoate-lyase (EC 2.3.3.13), encoded by peg.1938.
- 2-Isopropylmalate <-> H2O + 2-Isopropylmaleate in the cytosol. 2-Isopropylmalate hydro-lyase (EC 4.2.1.33), encoded by peg.1940.
- 3-Isopropylmalate <-> H2O + 2-Isopropylmaleate in the cytosol. 3-Isopropylmalate hydro-lyase (EC 4.2.1.33), encoded by peg.1940 and peg.1941 and peg.1940.
- 2,3-Dihydroxy-3-methylvalerate -> H2O + 3MOP in the cytosol. (R)-2,3-Dihydroxy-3-methylpentanoate hydro-lyase (EC 4.2.1.9), encoded by peg.1935.
- NAD + 3-Isopropylmalate <-> NADH + H+ + 2-isopropyl-3-oxosuccinate in the cytosol. 3-Isopropylmalate:NAD+ oxidoreductase (EC 1.1.1.85), encoded by peg.1939.